De Novo Triacylglycerol Biosynthesis TG(15:0/24:0/14:1(9Z)) (SMP0151483)

Organism: Bos taurus
Category: Metabolite Pathway / Metabolic
Propagated by homology from SMP0017081

Summary:
A triglyceride (TG, triacylglycerol, TAG, or triacylglyceride) is an ester derived from glycerol and three fatty acids. Triglycerides are the main constituents of body fat in humans and other animals, as well as vegetable fat. They are also present in the blood to enable the bidirectional transference of adipose fat and blood glucose from the liver, and are a major component of human skin oils. (Wikipedia) De novo biosynthesis of triglycerides is also known as the phosphatidic acid pathway, and it is mainly associated with the liver and adipose tissue. All membrane-localized enzymes are coloured dark green in the image. First, dihydroxyacetone phosphate (or glycerone phosphate) from glycolysis is used by the cytosolic enzyme glycerol-3-phosphate dehydrogenase [NAD(+)] to synthesize sn-glycerol 3-phosphate. Second, the mitochondrial outer membrane enzyme glycerol-3-phosphate acyltransferase esterifies an acyl-group to the sn-1 position of sn-glycerol 3-phosphate to form 1-acyl-sn-glycerol 3-phosphate (lysophosphatidic acid or LPA). The next three steps are localized to the endoplasmic reticulum membrane. The enzyme 1-acyl-sn-glycerol-3-phosphate acyltransferase converts LPA into phosphatidic acid (1,2-diacyl-sn-glycerol 3-phosphate) by esterifying an acyl-group to the sn-2 position of the glycerol backbone. Next, magnesium-dependent phosphatidate phosphatase catalyzes the conversion of phosphatidic acid into diacylglycerol. Last, the enzyme diacylglycerol O-acyltransferase synthesizes triacylglycerol from diacylglycerol and a fatty acyl-CoA.

Proteins:
Glycerol-3-phosphate dehydrogenase [NAD(+)], cytoplasmic (GPD1, Q5EA88)

Metabolites:
Coenzyme A; DG(15:0/24:0/0:0); Dihydroxyacetone phosphate; Glycerol 3-phosphate; Hydrogen Ion; LysoPA(15:0/0:0); Myristoleoyl-CoA; NAD; NADH; PA(15:0/24:0); Pentadecanoyl-CoA; Phosphate; Tetracosanoyl-CoA  ; TG(15:0/24:0/14:1(9Z)); Water

Reactions among these elements:
1. Dihydroxyacetone phosphate + NADH => Glycerol 3-phosphate + NAD; enzyme: Glycerol-3-phosphate dehydrogenase [NAD(+)], cytoplasmic (GPD1)
2. Pentadecanoyl-CoA + Glycerol 3-phosphate => Coenzyme A + LysoPA(15:0/0:0); enzyme: Glycerol-3-phosphate acyltransferase (GNPAT), glycerol-3-phosphate acyltransferase
3. LysoPA(15:0/0:0) + Tetracosanoyl-CoA   => Coenzyme A + PA(15:0/24:0); enzyme: 1-Acyl-sn-glycerol-3-phosphate acyltransferase (AGPAT1)
4. PA(15:0/24:0) + Water => DG(15:0/24:0/0:0) + Phosphate; enzyme: Phosphatidate phosphatase
5. DG(15:0/24:0/0:0) + Myristoleoyl-CoA => TG(15:0/24:0/14:1(9Z)) + Coenzyme A; enzyme: Diacylglycerol O-acyltransferase

References:
PMID 16305752, PMID 16276094, PMID 11860120, PMID 19393038, PMID 11827942, PMID 12077321